Exchange and demand reactions in an organism or community that the file does not name
Subsystem of 13568_2018_635_MOESM2_ESM (zoey-rw/soil_microbe_GEMs), a genome-scale metabolic model of an organism or community that the file does not name. It holds 17 reactions.

Boundary reactions, cytoplasm, both ways: NH3; O2; H2O; H2CO3; Phosphate; Sulfate; Fe2+; Co2+; CO; H+.
Boundary reactions, cytoplasm, leaves the system: CO2; NO; Nitrite; Nitrous oxide; H+; Mg.
Boundary reactions, cytoplasm, closed by default: 2-Oxoglutarate.